Lactobacillus rhamnosus strain 4B15 (Tjmoutinho/Lactobacillus): Anthocyanin biosynthesis
Organism: Lacticaseibacillus rhamnosus
6 reactions and 1 gene.
The model file names no subsystems; reactions are grouped by the subsystem or pathway that their identifiers have in BiGG, VMH, KEGG or MetaCyc, so a group may be only a fragment of its pathway.

reaction | equation | compartment | EC | gene rule | PMID
rxn07670_c: hydroxycinnamoyl-CoA:anthocyanidin 3,5-diglucoside 5-O-glucoside-6'''-O-hydroxycinnamoyltransferase | 4-Coumaroyl-CoA + Pelargonin <-> CoA + Pelargonidin 3-O-beta-D-glucoside 5-O-(6-coumaroyl-beta-D-glucoside) | cytosol | 2.3.1.153 | 47715_._288_._peg_._1877 | -
rxn07721_c: hydroxycinnamoyl-CoA:anthocyanidin 3,5-diglucoside 5-O-glucoside-6'''-O-hydroxycinnamoyltransferase | Caffeoyl-CoA + Cyanin <-> CoA + Cyanidin 3-glucoside 5-caffeoylglucoside | cytosol | 2.3.1.153 | 47715_._288_._peg_._1877 | -
rxn07734_c: hydroxycinnamoyl-CoA:anthocyanidin 3,5-diglucoside 5-O-glucoside-6'''-O-hydroxycinnamoyltransferase | Caffeoyl-CoA + Delphin <-> CoA + Delphinidin 3-glucoside 5-caffoyl-glucoside | cytosol | 2.3.1.153 | 47715_._288_._peg_._1877 | -
rxn07673_c: hydroxycinnamoyl-CoA:anthocyanidin 3,5-diglucoside 5-O-glucoside-6'''-O-hydroxycinnamoyltransferase | 4-Coumaroyl-CoA + Delphin <-> CoA + Delphinidin 3-O-beta-D-glucoside 5-O-(6-coumaroyl-beta-D-glucoside) | cytosol | 2.3.1.153 | 47715_._288_._peg_._1877 | -
rxn07720_c: hydroxycinnamoyl-CoA:anthocyanidin 3,5-diglucoside 5-O-glucoside-6'''-O-hydroxycinnamoyltransferase | Caffeoyl-CoA + Pelargonin <-> CoA + Pelargonidin 3-glucoside 5-caffeoylglucoside | cytosol | 2.3.1.153 | 47715_._288_._peg_._1877 | -
rxn07672_c: hydroxycinnamoyl-CoA:anthocyanidin 3,5-diglucoside 5-O-glucoside-6'''-O-hydroxycinnamoyltransferase | 4-Coumaroyl-CoA + Cyanin <-> CoA + Cyanidin 3-O-beta-D-glucoside 5-O-(6-coumaroyl-beta-D-glucoside) | cytosol | 2.3.1.153 | 47715_._288_._peg_._1877 | -